91892.16 (emmamglass/PATHGENN), a genome-scale metabolic model of Legionella pneumophila subsp. fraseri: subsystems with one or two reactions
The model file names no subsystems; reactions are grouped by the subsystem or pathway that their identifiers have in BiGG, VMH, KEGG or MetaCyc, so a group may be only a fragment of its pathway.
The model names genes by KEGG entries, such as dor:Desor_4331. These are probably homologs, not this organism's own genes.

pyruvate fermentation to acetate and lactate I
- NAD + CoA + Pyruvate <=> NADH + CO2 + Acetyl-CoA in the cytosol. Pyruvate Dehydrogenase (EC 1.2.1.-, 1.2.1.M10, 1.2.4.1), encoded by dor:Desor_4331 or lpc:LPC_0980 or lpn:lpg1559 or lpn:lpg1504 or lpc:LPC_0982 or lpc:LPC_0922 or crs:FQB35_02735 or lph:LPV_1634 or tfr:BR63_11035.

Kdo transfer to lipid IVA III (Chlamydia)
- CMP-KDO + kdo2-lipid iva <=> Kdo3-lipid IVA + CMP + H+ in the cytosol. Cmp-3-Deoxy-D-Manno-Oct-2-Ulosonate:(Kdo)2-Lipid Iva 3-Deoxy-D-Manno-Oct-2-Ulosonate Transferase [(2->8) Glycosidic Bond-Forming] (EC 2.4.99.14), encoded by lpf:lpl2261 or hhl:Halha_2401.

Steroid degradation
- Cholesterol + NAD <=> Cholestenone + NADH + H+ in the cytosol. Cholesterol:Nad+ 3-Oxidoreductase (EC 1.1.1.145, 5.3.3.1), encoded by mdx:BTO20_08365.

enterobacterial common antigen biosynthesis
- UDP-N-acetylglucosamine + Undecaprenylphosphate <=> Undecaprenyl diphospho N-acetyl-glucosamine + UMP in the cytosol. Udp-N-Acetyl-D-Glucosamine:Undecaprenyl-Phosphate N-Acetyl-D-Glucosamine Phosphotransferase (EC 2.7.8.33), encoded by sat:SYN_02669 or dti:Desti_2538 or gur:Gura_3046.

cyanate degradation
- H+ + H2CO3 <=> H2O + CO2 in the cytosol. Carbonic acid hydro-lyase (EC 4.2.1.1), encoded by lph:LPV_2446 or rhoz:GXP67_11115 or alg:AQULUS_11450 or lph:LPV_2833 or lpn:lpg0697.

sulfide oxidation III (persulfide dioxygenase)
- S-Sulfanylglutathione + H2O + O2 => GSH + H+ + Sulfite in the cytosol. S-sulfanylglutathione:oxygen oxidoreductase (EC 1.13.11.18), encoded by lss:NCTC12082_00079.

Polyketide sugar unit biosynthesis
- dTDP-3-amino-3,4,6-trideoxy-alpha-D-glucose + 2 S-Adenosyl-L-methionine => dTDP-alpha-D-desosamine + 2 S-Adenosyl-homocysteine + 2 H+ in the cytosol. S-Adenosyl-L-Methionine:Dtdp-3-Amino-3,4,6-Trideoxy-Alpha-D-Glucopyranose 3-N,N-Dimethyltransferase (EC 2.1.1.234), encoded by acti:UA75_17810.
- dTDP-3-oxo-4,6-dideoxy-D-glucose + L-Glutamate <=> dTDP-3-amino-3,4,6-trideoxy-D-glucose + 2-Oxoglutarate in the cytosol. Dtdp-3-Amino-3,4,6-Trideoxy-D-Glucose:2-Oxoglutarate Aminotransferase (EC 2.6.1.-), encoded by ahg:AHOG_15460.

Biosynthesis of 12-, 14- and 16-membered macrolides
- 5 L-methylmalonyl-CoA + 5 NADPH + 11 H+ + Malonyl-CoA => 10-Deoxymethynolide + 2 H2O + 5 NADP + 6 CoA + 6 CO2 in the cytosol. R06458, encoded by ag:AAC69329.
- 5 NADPH + 12 H+ + Malonyl-CoA + 6 L-methylmalonyl-CoA => Narbonolide + 2 H2O + 5 NADP + 7 CoA + 7 CO2 in the cytosol. R06459, encoded by ag:AAC69329.

superpathway of ergosterol biosynthesis I
- NADPH + 2 Farnesyldiphosphate => NADP + 2 PPi + H+ + Supraene in the cytosol. Farnesyl-diphosphate farnesyltransferase (EC 2.5.1.21), encoded by ccx:COCOR_05517.

Aminoacyl-tRNA biosynthesis
- Glu-tRNA(Gln) + H2O + ATP + L-Glutamine <=> Gln-tRNA(Gln) + ADP + Phosphate + L-Glutamate + H+ in the cytosol. Glu-Trna(Gln):L-Glutamine Amido-Ligase(Adp-Forming) (EC 6.3.5.7), encoded by lpn:lpg1737 or lph:LPV_2003 or lpo:LPO_1775.
- Asn-tRNA(Asn) + ADP + Phosphate + L-Glutamate + 2 H+ <=> Asp-tRNA(Asn) + H2O + ATP + L-Glutamine in the cytosol. Asp-tRNA(Asn):L-glutamine amido-ligase (ADP-forming) (EC 6.3.5.6), encoded by lpn:lpg1737 or lph:LPV_2003 or lpo:LPO_1775.

molybdenum cofactor biosynthesis
- Molybdopterin + ATP <=> 5'-O-{[({[(5aR,8R,9aR)-2-amino-4-oxo-6-sulfanyl-7-sulfido-3,5,5a,8,9a,10-hexahydro-4H-pyrano[3,2-g]pteridin-8-yl]methoxy}phosphinato)oxy]phosphinato}adenosine + PPi in the cytosol. ATP:molybdopterin adenylyltransferase (EC 2.7.7.75), encoded by rpne:NCTC8284_03738 or bbay:A4V04_07180.
- Molybdate + H+ + 5'-O-{[({[(5aR,8R,9aR)-2-amino-4-oxo-6-sulfanyl-7-sulfido-3,5,5a,8,9a,10-hexahydro-4H-pyrano[3,2-g]pteridin-8-yl]methoxy}phosphinato)oxy]phosphinato}adenosine <=> Mo-molybdopterin + H2O + AMP in the cytosol. Adenylyl-Molybdopterin:Molybdate Molybdate Transferase (Amp-Forming) (EC 2.10.1.1), encoded by iva:Isova_2221 or aai:AARI_04680.

Naphthalene degradation
- (2-Naphthyl)methanol + NAD <=> 2-Naphthaldehyde + NADH + H+ in the cytosol. Alcohol:Nad+ Oxidoreductase (EC 1.1.1.1), encoded by paej:H70737_30070 or reh:H16_B1699 or lph:LPV_2819 or ret:RHE_CH02884 or efq:DR75_2149.
- 1-Naphthalenemethanol + NAD <=> 1-Naphthaldehyde + NADH + H+ in the cytosol. 1-Hydroxymethylnaphthalene:Nad+ Oxidoreductase (EC 1.1.1.1), encoded by paej:H70737_30070 or reh:H16_B1699 or lph:LPV_2819 or ret:RHE_CH02884 or efq:DR75_2149.

Retinol metabolism
- Retinol + NAD <=> Retinal + NADH + H+ in the cytosol. Retinol Dehydrogenase (EC 1.1.1.1, 1.1.1.105), encoded by paej:H70737_30070 or reh:H16_B1699 or lph:LPV_2819 or ret:RHE_CH02884 or efq:DR75_2149.

N-Glycan biosynthesis
- Dolichyl phosphate + H+ + GDP-mannose <=> Dolichyl phosphate D-mannose + GDP in the cytosol. GDPmannose:dolichyl-phosphate O-beta-D-mannosyltransferase (EC 2.4.1.83), encoded by gph:GEMMAAP_07565 or nlc:EBAPG3_000915 or lsh:CAB17_08195.

Styrene degradation
- Acrylamide + H2O => Acrylate + NH3 in the cytosol. Acrylamidase (EC 3.5.1.4), encoded by lagg:B0E33_10030 or lpn:lpg2852 or lpn:lpg2355.
- NH3 + PACT => Benzyl cyanide + 2 H2O + H+ in the cytosol. NIT2 (NITRILASE 2) (EC 3.5.5.1), encoded by dar:Daro_3329.

beta-alanine biosynthesis II
- ATP + CoA + Propionate => PPi + AMP + H+ + Propionyl-CoA in the cytosol. Propionate--Coa Ligase (EC 6.2.1.1, 6.2.1.17), encoded by lok:Loa_02491 or lpo:LPO_0135.

unsaturated, even numbered fatty acid beta-oxidation
- 3-Hydroxybutanoyl-CoA <=> H2O + Crotonyl-CoA in the cytosol. Atech2 (EC 4.2.1.119, 4.2.1.17, 4.2.1.55), encoded by dex:HWD60_13890 or lpm:LP6_0860.

Carbon fixation in photosynthetic organisms
- D-fructose-6-phosphate + Glyceraldehyde3-phosphate <=> D-Xylulose5-phosphate + D-Erythrose4-phosphate in the cytosol. Transketolase, Putative (EC 2.2.1.1), encoded by lpn:lpg0139.
- D-Erythrose4-phosphate + Glycerone-phosphate <=> Sedoheptulose 1,7-bisphosphate in the cytosol. Sedoheptulose 1,7-Bisphosphate D-Glyceraldehyde-3-Phosphate-Lyase (EC 4.1.2.-, 4.1.2.13), encoded by lph:LPV_0572.

Ascorbate and aldarate metabolism
- Glucurone + 2 H2O + NAD <=> D-Glucarate + NADH + 3 H+ in the cytosol. D-Glucuronolactone:NAD+ oxidoreductase (EC 1.2.1.3), encoded by lpf:lpl1304 or bxe:Bxe_A0172.
- L-Ascorbate 6-phosphate + H2O <=> 3-keto-L-gulonate-6-phosphate in the cytosol. L-ascorbate 6-phosphate lactonase (EC 3.1.1.-), encoded by saci:Sinac_5692.

superpathway of (Kdo)2-lipid A biosynthesis
- D-Ribulose5-phosphate <=> D-Arabinose5-phosphate in the cytosol. D-Arabinose-5-Phosphate Aldose-Ketose-Isomerase (EC 5.3.1.13), encoded by lpn:lpg0840 or vfu:vfu_A00738.

superpathway of seleno-compound metabolism
- O-Acetyl-L-serine + Selenide <=> Selenocysteine + Acetate in the cytosol. O3-Acetyl-L-serine acetate-lyase (adding hydrogen sulfide) (EC 2.5.1.47), encoded by lpc:LPC_3266 or pfla:Pflav_073950.

Phosphonate and phosphinate metabolism
- Fosfonet + H2O => Phosphate + Acetate + H+ in the cytosol. Phosphonoacetate phosphonohydrolase (EC 3.11.1.2), encoded by smaz:LH19_15825.

Penicillin and cephalosporin biosynthesis
- ACV + O2 => Isopenicillin N + 2 H2O in the cytosol. rxn03327 (EC 1.21.3.1), encoded by sclf:BB341_07795.

superpathway of cytosolic glycolysis (plants), pyruvate dehydrogenase and TCA cycle
- NAD + CoA + 2-Oxoglutarate <=> NADH + CO2 + Succinyl-CoA in the cytosol. 2-Oxoglutarate dehydrogenase complex (EC 1.2.1.M9, 1.2.4.2, 1.8.1.4), encoded by crs:FQB35_02735 or lph:LPV_1634 or tfr:BR63_11035 or lpn:lpg0532 or lpn:lpg0533.

S-methyl-5'-thioadenosine degradation III
- H2O + H+ + 5-Methylthioadenosine <=> 5'-Deoxy-5'-methylthioinosine + NH3 in the cytosol. S-Methyl-5'-Thioadenosine Amidohydrolase (EC 3.5.4.31), encoded by euu:ADJ67_05330.

citrate lyase activation
- ATP + Dephospho-CoA <=> 2'-(5''-triphosphoribosyl)-3'-dephospho-CoA + Adenine in the cytosol. Atp:3'-Dephospho-Coa 5-Triphosphoribosyltransferase (EC 2.4.2.52, 2.7.8.25), encoded by lpn:lpg2430.

Steroid hormone biosynthesis
- Estrone 3-sulfate + H2O => Estrone + Sulfate + H+ in the cytosol. Estrone 3-sulfate sulfohydrolase (EC 3.1.6.1, 3.1.6.2), encoded by meku:HUW50_24125 or dys:G7050_15260.

lactose degradation II
- 3-Ketolactose + H2O <=> 3-Keto-beta-D-galactose + beta-D-Glucose in the cytosol. 3-Ketolactose Hydrolase (EC 3.2.1.23), encoded by kpnk:BN49_2708.

Insect hormone biosynthesis
- Juvenile hormone III acid + S-Adenosyl-L-methionine <=> Juvenile hormone III + S-Adenosyl-homocysteine in the cytosol. rxn11537 (EC 2.1.1.-), encoded by lha:LHA_0531.

Biosynthesis of ansamycins
- Aminofructose 6-phosphate + ribose-5-phosphate <=> Iminoerythrose 4-phosphate + Sedoheptulose7-phosphate in the cytosol. 1-deoxy-1-imino-D-erythrose 4-phosphate synthase (EC 2.2.1.1), encoded by lpn:lpg0139.

Ether lipid metabolism
- 1-Radyl-2-acyl-sn-glycero-3-phosphocholine + H2O <=> 1-Alkyl-sn-glycero-3-phosphocholine + Carboxylic acid + H+ in the cytosol. Plasmanylcholine 2-acylhydrolase (EC 3.1.1.4), encoded by sku:Sulku_2659 or ome:OLMES_3852.
- Plasmenylethanolamine + H2O <=> 1-Alkenylglycerophosphoethanolamine + Carboxylic acid + H+ in the cytosol. Plasmenylethanolamine 2-acylhydrolase (EC 3.1.1.4), encoded by sku:Sulku_2659 or ome:OLMES_3852.

glycerol degradation V
- Glycerone + Phosphoenolpyruvate => Pyruvate + Glycerone-phosphate in the cytosol. Phosphoenolpyruvate:glycerone phosphotransferase (EC 2.7.1.121), encoded by cug:C1N91_08300.

Lipoic acid metabolism
- Apoprotein + Octanoyl-ACP <=> Protein N6-(octanoyl)lysine + H+ + ACP in the cytosol. octanoyl-[acp]:protein N6-octanoyltransferase (EC 2.3.1.181), encoded by lph:LPV_1644.

Ethylbenzene degradation
- Benzoyl acetyl-CoA + CoA <=> Benzoyl-CoA + Acetyl-CoA in the cytosol. R05506 (EC 2.3.1.-, 2.3.1.16), encoded by lpf:lpl1306.

acetyl-CoA fermentation to butanoate II
- 3-Hydroxybutanoyl-CoA + NADP <=> NADPH + H+ + Acetoacetyl-CoA in the cytosol. (S)-3-Hydroxybutanoyl-CoA:NADP+ oxidoreductase (EC 1.1.1.157, 1.1.1.36), encoded by lph:LPV_2235.

L-leucine degradation I
- NAD + CoA + 4MOP => Isovaleryl-CoA + NADH + CO2 in the cytosol. 4-Methyl-2-Oxopentanoate:Nad+ Oxidoreductase (Coa-Mehtylpropanoylating) (EC 1.2.1.25), no gene assigned.

thiazole biosynthesis III (eukaryotes)
- NAD + Glycine + L-Cysteine => 2-carboxylate-4-methyl-5-beta-(ethyl adenosine 5-diphosphate) thiazole + 3 H2O + L-Alanine + Nicotinamide in the cytosol. Rxnqt-4300.C, no gene assigned.
- H2O + 2-carboxylate-4-methyl-5-beta-(ethyl adenosine 5-diphosphate) thiazole => CO2 + AMP + H+ + 4-Methyl-5--2-phosphoethyl-thiazole in the cytosol. Rxnqt-4301.C, no gene assigned.

iron reduction and absorption
- 2 Fe2+ [extracellular] => 2 Fe2+ [cytosol]. RXN-9458.ce, no gene assigned.